Central Metabolism in an organism or community that the file does not name
Subsystem of P1_F2 (Mvgnu/glyclact), a genome-scale metabolic model of an organism or community that the file does not name. It holds 4 reactions and 4 genes.
The model file names no subsystems; reactions are grouped by the subsystem or pathway that their identifiers have in BiGG, VMH, KEGG or MetaCyc, so a group may be only a fragment of its pathway.

reaction | equation | compartment | EC | gene rule | PMID
13PPDH: 1,3-propanediol dehydrogenase | 3-Hydroxypropanal + H+ + Nicotinamide adenine dinucleotide - reduced ⇌ 1,3-Propanediol + Nicotinamide adenine dinucleotide | cytosol | 1.1.1.202 | - | -
INS2D: Inositol 2-dehydrogenase | Myo-Inositol + Nicotinamide adenine dinucleotide → 2-Inosose + H+ + Nicotinamide adenine dinucleotide - reduced | cytosol | 1.1.1.18 | HKFHAEKI_01739 or HKFHAEKI_03835 | -
OCOAT1: 3-oxoacid CoA-transferase (Succinyl-CoA: acetoacetate) | Acetoacetate + Succinyl-CoA ⇌ Acetoacetyl-CoA + Succinate | cytosol | 2.8.3.5 | HKFHAEKI_02215 and HKFHAEKI_02216 | -
VACOAI: Vinylacetyl-CoA Delta-isomerase | Vinylacetyl-CoA ⇌ Crotonoyl-CoA | cytosol | 5.3.3.3 | - | -